One subsystem of Path2Models BMID000000142610, a genome-scale metabolic model of Salmonella enterica subsp. enterica serovar Typhimurium str. U288: 6 reactions and 6 genes.
The model assigns no subsystems; reactions are grouped by the KEGG pathway of their KEGG reaction, so a group may be only a fragment of its pathway. Arrows are two-way because the pipeline did not curate directions.

- H(+) + NADH(2-) + acetoacetyl-CoA(4-) <-> (S)-3-hydroxybutanoyl-CoA(4-) + NAD(+) in the intracellular. (S)-3-Hydroxybutanoyl-CoA:NAD+ oxidoreductase (EC 1.1.1.157, 1.1.1.211, 1.1.1.35), encoded by STU288_08325 or STU288_20080. KEGG R01975.
- H2O + crotonoyl-CoA(4-) <-> (S)-3-hydroxybutanoyl-CoA(4-) in the intracellular. (S)-3-Hydroxybutanoyl-CoA hydro-lyase (EC 4.2.1.-, 4.2.1.116, 4.2.1.17, 4.2.1.55), encoded by STU288_08325 or STU288_20080. KEGG R03026.
- H(+) + NADH(2-) + crotonoyl-CoA(4-) <-> butanoyl-CoA + NAD(+) in the intracellular. Butanoyl-CoA:(acceptor) 2,3-oxidoreductase (EC 1.3.1.44, 1.3.8.1, 1.3.99.2), encoded by STU288_13175. KEGG R01171.
- CoA + acetoacetyl-CoA(4-) <-> 2 acetyl-CoA(4-) in the intracellular. Acetyl-CoA:acetyl-CoA C-acetyltransferase (EC 2.3.1.16, 2.3.1.9), encoded by STU288_15260. KEGG R00238.
- 2 H(+) + 2-oxoadipate(2-) + Enzyme N6-(lipoyl)lysine <-> CO(2) + [Dihydrolipoyllysine-residue succinyltransferase] S-glutaryldihydrolipoyllysine in the intracellular. 2-Oxoadipate:lipoamde 2-oxidoreductase(decarboxylating and acceptor-succinylating) (EC 1.2.4.2), encoded by STU288_10730. KEGG R01940.
- dihydrolipoylprotein + glutaryl-CoA(5-) <-> CoA + [Dihydrolipoyllysine-residue succinyltransferase] S-glutaryldihydrolipoyllysine in the intracellular. Glutaryl-CoA:dihydrolipoamide S-succinyltransferase (EC 2.3.1.61), encoded by STU288_10725. KEGG R02571.

Subsystem: Lysine degradation